One subsystem of Ectocarpus_Saccharina_orthofinder (natJimenez/eukaryo_methods), a genome-scale metabolic model of an organism or community that the file does not name: 3 reactions and 4 genes.

reaction | equation | compartment | EC | gene rule | PMID
CDP-diacylglycerol-glycerol-3-phosphate 3-phosphatidyltransferase | sn-glycerol 3-phosphate + a CDP-diacylglycerol -> H+ + CMP + 1-(3-sn-phosphatidyl)-sn-glycerol 3-phosphate | cytosol | - | CBJ28756.1 | -
phosphatidylglycerophosphatase | 1-(3-sn-phosphatidyl)-sn-glycerol 3-phosphate + H2O -> an L-1-phosphatidyl-sn-glycerol + phosphate | cytosol | - | (CBN79265.1) or (CBJ33329.1) | -
cardiolipin synthase | a CDP-diacylglycerol + an L-1-phosphatidyl-sn-glycerol -> CMP + H+ + a cardiolipin | cytosol | - | CBJ31328.1 | -

Subsystem: cardiolipin biosynthesis II